GCA_003269275.1 (dienerlab/2026_strain_course), a genome-scale metabolic model of an organism or community that the file does not name: subsystems with one or two reactions (part 3 of 3)

dimethyl sulfide biosynthesis from methionine
- H2O + Selenomethionine ⇌ NH3 + 2-Oxobutyrate + Methaneselenol in the cytosol. Selenomethionine methanethiol-lyase (deaminating) (EC 4.4.1.1, 4.4.1.28), encoded by QLTS01000001_1_341 or QLTS01000007_1_109.
- H2O + 2-Aminobut-2-enoate → NH3 + 2-Oxobutyrate in the cytosol. 2-Aminobut-2-enoate aminohydrolase (spontaneous) (EC 4.4.1.1, 4.4.1.28), encoded by QLTS01000001_1_341 or QLTS01000007_1_109.

ubiquinol-8 biosynthesis (prokaryotic)
- H+ + 3-Octaprenyl-4-hydroxybenzoate → CO2 + 2-Octaprenylphenol in the cytosol. 3-octaprenyl-4-hydroxybenzoate carboxy-lyase (EC 4.1.1.98), encoded by QLTS01000007_1_33.

(5R)-carbapenem carboxylate biosynthesis
- 2 H+ + NADH + 4-Hydroxy-L-glutamate ⇌ H2O + NAD + L-4-Hydroxyglutamatesemialdehyde in the cytosol. L-erythro-4-Hydroxyglutamate:NAD+ oxidoreductase (EC 1.2.1.88), encoded by QLTS01000010_1_41.
- L-Proline + Ubiquinone-8 → H+ + 1-Pyrroline-5-carboxylate + Ubiquinol-8 in the cytosol. proline oxidase (EC 1.5.1.2), encoded by QLTS01000001_1_317.

proline to cytochrome bo oxidase electron transfer
- 2 H+ + NADH + 4-Hydroxy-L-glutamate ⇌ H2O + NAD + L-4-Hydroxyglutamatesemialdehyde in the cytosol. L-erythro-4-Hydroxyglutamate:NAD+ oxidoreductase (EC 1.2.1.88), encoded by QLTS01000010_1_41.
- L-Proline + Ubiquinone-8 → H+ + 1-Pyrroline-5-carboxylate + Ubiquinol-8 in the cytosol. proline oxidase (EC 1.5.1.2), encoded by QLTS01000001_1_317.

cyclohexanol degradation
- H2O + NADP + 6-Oxohexanoate ⇌ 2 H+ + NADPH + Adipate in the cytosol. 6-Oxohexanoate:NADP oxidoreductase (EC 1.2.1.4), encoded by QLTS01000010_1_41.

nylon-6 oligomer degradation
- H2O + NADP + 6-Oxohexanoate ⇌ 2 H+ + NADPH + Adipate in the cytosol. 6-Oxohexanoate:NADP oxidoreductase (EC 1.2.1.4), encoded by QLTS01000010_1_41.

2-chloroacrylate degradation I
- H2O + Chloroacetic acid ⇌ H+ + Glycolate + Cl- in the cytosol. Chloroacetic acid halidohydrolase (EC 3.8.1.3), encoded by QLTS01000001_1_432.

PYR-TO-BUT-NADPH
- 2 H+ + NADPH + Acetoacetyl-CoA → NADP + 3-Hydroxybutanoyl-CoA in the cytosol. (S)-3-Hydroxybutanoyl-CoA:NADP+ oxidoreductase (EC 1.1.1.36), encoded by QLTS01000006_1_109.

benzoyl-CoA degradation II (anaerobic)
- CoA + 3-Ketopimelyl-CoA ⇌ Acetyl-CoA + Glutaryl-CoA in the cytosol. dicarboxylate 3oxoacyl-coa thiolase (c7:0) (EC 2.3.1.-), encoded by QLTS01000001_1_399.

benzoyl-CoA degradation III (anaerobic)
- CoA + 3-Ketopimelyl-CoA ⇌ Acetyl-CoA + Glutaryl-CoA in the cytosol. dicarboxylate 3oxoacyl-coa thiolase (c7:0) (EC 2.3.1.-), encoded by QLTS01000001_1_399.

sulfoacetaldehyde degradation I
- Phosphate + Sulfoacetaldehyde → Acetylphosphate + Sulfite in the cytosol. acetyl-phosphate:sulfite S-acetyltransferase (acyl-phosphate hydrolysing, 2-oxoethyl-forming) (EC 2.3.3.15), encoded by QLTS01000001_1_673 or QLTS01000012_1_50.

sulfolactate degradation II
- Phosphate + Sulfoacetaldehyde → Acetylphosphate + Sulfite in the cytosol. acetyl-phosphate:sulfite S-acetyltransferase (acyl-phosphate hydrolysing, 2-oxoethyl-forming) (EC 2.3.3.15), encoded by QLTS01000001_1_673 or QLTS01000012_1_50.

taurine degradation I
- Pyruvate + Taurine ⇌ L-Alanine + Sulfoacetaldehyde in the cytosol. taurine:pyruvate aminotransferase (EC 2.6.1.77), encoded by QLTS01000006_1_74.

pyoverdine I biosynthesis
- L-Glutamate + L-Aspartate4-semialdehyde ⇌ 2-Oxoglutarate + L-2,4-Diaminobutyrate in the cytosol. L-2,4-diaminobutyrate:2-oxoglutarate 4-aminotransferase (EC 2.6.1.76), encoded by QLTS01000006_1_109.

rhizobactin 1021 biosynthesis
- L-Glutamate + L-Aspartate4-semialdehyde ⇌ 2-Oxoglutarate + L-2,4-Diaminobutyrate in the cytosol. L-2,4-diaminobutyrate:2-oxoglutarate 4-aminotransferase (EC 2.6.1.76), encoded by QLTS01000006_1_109.

ectoine degradation
- L-Glutamate + L-Aspartate4-semialdehyde ⇌ 2-Oxoglutarate + L-2,4-Diaminobutyrate in the cytosol. L-2,4-diaminobutyrate:2-oxoglutarate 4-aminotransferase (EC 2.6.1.76), encoded by QLTS01000006_1_109.

baumannoferrin biosynthesis
- L-Glutamate + L-Aspartate4-semialdehyde ⇌ 2-Oxoglutarate + L-2,4-Diaminobutyrate in the cytosol. L-2,4-diaminobutyrate:2-oxoglutarate 4-aminotransferase (EC 2.6.1.76), encoded by QLTS01000006_1_109.

putrescine degradation II
- H2O + NADP + gamma-glutamyl-gamma-butyraldehyde → 2 H+ + NADPH + gamma-Glutamyl-GABA in the cytosol. gamma-glutamyl-gamma aminobutyric acid dehydrogenase (EC 1.2.1.99), encoded by QLTS01000010_1_41.

candicidin biosynthesis
- Acetyl-CoA + carboxybiotin → Malonyl-CoA + BIOT in the cytosol. Acetyl-CoA carbon-dioxide ligase (EC 2.1.3.15), encoded by QLTS01000008_1_95.
- Acetyl-CoA + Carboxybiotin-carboxyl-carrier protein → Malonyl-CoA + Holo-[carboxylase] in the cytosol. Acetyl-CoA:carbon-dioxide ligase (ADP-forming) (EC 2.1.3.15), encoded by QLTS01000008_1_95.

bryostatin biosynthesis
- Malonyl-CoA + ACP → CoA + Malonyl-acyl-carrierprotein- in the cytosol. Malonyl-CoA:[acyl-carrier-protein] S-malonyltransferase (EC 2.3.1.85, 2.3.1.86), encoded by QLTS01000001_1_471 or QLTS01000002_1_140 or QLTS01000007_1_52.

pederin biosynthesis
- Malonyl-CoA + ACP → CoA + Malonyl-acyl-carrierprotein- in the cytosol. Malonyl-CoA:[acyl-carrier-protein] S-malonyltransferase (EC 2.3.1.85, 2.3.1.86), encoded by QLTS01000001_1_471 or QLTS01000002_1_140 or QLTS01000007_1_52.

PWY-8438
- Malonyl-CoA + ACP → CoA + Malonyl-acyl-carrierprotein- in the cytosol. Malonyl-CoA:[acyl-carrier-protein] S-malonyltransferase (EC 2.3.1.85, 2.3.1.86), encoded by QLTS01000001_1_471 or QLTS01000002_1_140 or QLTS01000007_1_52.

mycobactin biosynthesis
- Malonyl-CoA + ACP → CoA + Malonyl-acyl-carrierprotein- in the cytosol. Malonyl-CoA:[acyl-carrier-protein] S-malonyltransferase (EC 2.3.1.85, 2.3.1.86), encoded by QLTS01000001_1_471 or QLTS01000002_1_140 or QLTS01000007_1_52.

L-homocysteine biosynthesis
- O-Acetyl-L-serine + H2S2O3 + trdrd → H+ + Acetate + L-Cysteine + Sulfite + trdox in the cytosol. O3-acetyl-L-serine:thiosulfate 2-amino-2-carboxyethyltransferase (reducing, L-cysteine-forming) (EC 2.5.1.47), encoded by QLTS01000007_1_109.

L-glutamate biosynthesis V
- 2 H+ + 2-Oxoglutarate + L-Glutamine + 2 Reducedferredoxin → 2 L-Glutamate + 2 Oxidizedferredoxin in the cytosol. L-Glutamate:ferredoxin oxidoreductase (transaminating) (EC 1.4.7.1), encoded by QLTS01000014_1_15.

reductive monocarboxylic acid cycle
- H+ + CO2 + Acetyl-CoA + 2 Reducedferredoxin ⇌ Pyruvate + CoA + 2 Oxidizedferredoxin in the cytosol. pyruvate ferredoxin oxidoreductase (EC 1.2.7.1), no gene assigned.

PWY-8189
- H+ + CO2 + Acetyl-CoA + 2 Reducedferredoxin ⇌ Pyruvate + CoA + 2 Oxidizedferredoxin in the cytosol. pyruvate ferredoxin oxidoreductase (EC 1.2.7.1), no gene assigned.

PWY-8275
- H+ + CO2 + Acetyl-CoA + 2 Reducedferredoxin ⇌ Pyruvate + CoA + 2 Oxidizedferredoxin in the cytosol. pyruvate ferredoxin oxidoreductase (EC 1.2.7.1), no gene assigned.

PYR-ACCOA-FROX
- H+ + CO2 + Acetyl-CoA + 2 Reducedferredoxin ⇌ Pyruvate + CoA + 2 Oxidizedferredoxin in the cytosol. pyruvate ferredoxin oxidoreductase (EC 1.2.7.1), no gene assigned.

very long chain fatty acid biosynthesis I
- NADP + (R)-3-Hydroxyacyl-CoA ⇌ H+ + NADPH + 3-Oxoacyl-CoA in the cytosol. (3R)-3-Hydroxyacyl-CoA:NADP+ oxidoreductase (EC 1.1.1.36), encoded by QLTS01000006_1_109.

L-selenocysteine biosynthesis I (bacteria)
- ATP + L-Serine + tRNA(Ser) ⇌ PPi + 2 H+ + AMP + L-Seryl-tRNA(Ser) in the cytosol. L-Serine:tRNA(Ser) ligase (AMP-forming) (EC 6.1.1.11), encoded by QLTS01000012_1_33.

queuosine biosynthesis
- Base Q + tRNA guanine ⇌ H+ + Guanine + tRNA queuine in the cytosol. tRNA-guanine:queuine tRNA-ribosyltransferase (EC 2.4.2.29), encoded by QLTS01000001_1_379.

queuosine biosynthesis II (queuine salvage)
- Base Q + tRNA guanine ⇌ H+ + Guanine + tRNA queuine in the cytosol. tRNA-guanine:queuine tRNA-ribosyltransferase (EC 2.4.2.29), encoded by QLTS01000001_1_379.

queuosine biosynthesis III (queuosine salvage)
- Base Q + tRNA guanine ⇌ H+ + Guanine + tRNA queuine in the cytosol. tRNA-guanine:queuine tRNA-ribosyltransferase (EC 2.4.2.29), encoded by QLTS01000001_1_379.

polymyxin resistance
- L-Glutamate + UDP-L-Ara4O ⇌ 2-Oxoglutarate + UDP-L-Ara4N in the cytosol. rxn07474 (EC 2.6.1.92, 2.6.1.87), encoded by QLTS01000001_1_8.
- FAD + L-Proline → 1-Pyrroline-5-carboxylate + FADH2 in the cytosol. Proline dehydrogenase (EC 2.6.1.92, 2.6.1.87), encoded by QLTS01000001_1_8.

beta myrcene degradation
- H2O + NAD + Geranial ⇌ 2 H+ + NADH + Geranic acid in the cytosol. rxn07875 (EC 1.2.1.86), encoded by QLTS01000010_1_41.

enterobacterial common antigen biosynthesis
- UDP-N-acetylglucosamine + Undecaprenylphosphate ⇌ UMP + Undecaprenyl diphospho N-acetyl-glucosamine in the cytosol. UDP-N-acetyl-D-glucosamine:undecaprenyl-phosphate N-acetyl-D-glucosamine phosphotransferase (EC 2.7.8.33), encoded by QLTS01000005_1_97.

Escherichia coli serotype O:86 O antigen biosynthesis
- UDP-N-acetylglucosamine + Undecaprenylphosphate ⇌ UMP + Undecaprenyl diphospho N-acetyl-glucosamine in the cytosol. UDP-N-acetyl-D-glucosamine:undecaprenyl-phosphate N-acetyl-D-glucosamine phosphotransferase (EC 2.7.8.33), encoded by QLTS01000005_1_97.

Escherichia coli serotype O:104 O antigen biosynthesis
- UDP-N-acetylglucosamine + Undecaprenylphosphate ⇌ UMP + Undecaprenyl diphospho N-acetyl-glucosamine in the cytosol. UDP-N-acetyl-D-glucosamine:undecaprenyl-phosphate N-acetyl-D-glucosamine phosphotransferase (EC 2.7.8.33), encoded by QLTS01000005_1_97.

Escherichia coli serotype O:9a O antigen biosynthesis
- UDP-N-acetylglucosamine + Undecaprenylphosphate ⇌ UMP + Undecaprenyl diphospho N-acetyl-glucosamine in the cytosol. UDP-N-acetyl-D-glucosamine:undecaprenyl-phosphate N-acetyl-D-glucosamine phosphotransferase (EC 2.7.8.33), encoded by QLTS01000005_1_97.

Escherichia coli serotype O:77/Salmonella enterica serotype O:6,14 O antigen biosynthesis
- UDP-N-acetylglucosamine + Undecaprenylphosphate ⇌ UMP + Undecaprenyl diphospho N-acetyl-glucosamine in the cytosol. UDP-N-acetyl-D-glucosamine:undecaprenyl-phosphate N-acetyl-D-glucosamine phosphotransferase (EC 2.7.8.33), encoded by QLTS01000005_1_97.

Salmonella enterica serotype O:18 O antigen biosynthesis
- UDP-N-acetylglucosamine + Undecaprenylphosphate ⇌ UMP + Undecaprenyl diphospho N-acetyl-glucosamine in the cytosol. UDP-N-acetyl-D-glucosamine:undecaprenyl-phosphate N-acetyl-D-glucosamine phosphotransferase (EC 2.7.8.33), encoded by QLTS01000005_1_97.

Salmonella enterica serotype O:6,7 O antigen biosynthesis
- UDP-N-acetylglucosamine + Undecaprenylphosphate ⇌ UMP + Undecaprenyl diphospho N-acetyl-glucosamine in the cytosol. UDP-N-acetyl-D-glucosamine:undecaprenyl-phosphate N-acetyl-D-glucosamine phosphotransferase (EC 2.7.8.33), encoded by QLTS01000005_1_97.

Escherichia coli serotype O:15 O antigen biosynthesis
- UDP-N-acetylglucosamine + Undecaprenylphosphate ⇌ UMP + Undecaprenyl diphospho N-acetyl-glucosamine in the cytosol. UDP-N-acetyl-D-glucosamine:undecaprenyl-phosphate N-acetyl-D-glucosamine phosphotransferase (EC 2.7.8.33), encoded by QLTS01000005_1_97.

Escherichia coli serotype O:7 O antigen biosynthesis
- UDP-N-acetylglucosamine + Undecaprenylphosphate ⇌ UMP + Undecaprenyl diphospho N-acetyl-glucosamine in the cytosol. UDP-N-acetyl-D-glucosamine:undecaprenyl-phosphate N-acetyl-D-glucosamine phosphotransferase (EC 2.7.8.33), encoded by QLTS01000005_1_97.

Escherichia coli serotype O:8 O antigen biosynthesis
- UDP-N-acetylglucosamine + Undecaprenylphosphate ⇌ UMP + Undecaprenyl diphospho N-acetyl-glucosamine in the cytosol. UDP-N-acetyl-D-glucosamine:undecaprenyl-phosphate N-acetyl-D-glucosamine phosphotransferase (EC 2.7.8.33), encoded by QLTS01000005_1_97.

Escherichia coli serotype O:55/Salmonella enterica serotype O:50 O antigen biosynthesis
- UDP-N-acetylglucosamine + Undecaprenylphosphate ⇌ UMP + Undecaprenyl diphospho N-acetyl-glucosamine in the cytosol. UDP-N-acetyl-D-glucosamine:undecaprenyl-phosphate N-acetyl-D-glucosamine phosphotransferase (EC 2.7.8.33), encoded by QLTS01000005_1_97.

Escherichia coli serotype O:56 O antigen biosynthesis
- UDP-N-acetylglucosamine + Undecaprenylphosphate ⇌ UMP + Undecaprenyl diphospho N-acetyl-glucosamine in the cytosol. UDP-N-acetyl-D-glucosamine:undecaprenyl-phosphate N-acetyl-D-glucosamine phosphotransferase (EC 2.7.8.33), encoded by QLTS01000005_1_97.

Escherichia coli serotype O:107 O antigen biosynthesis
- UDP-N-acetylglucosamine + Undecaprenylphosphate ⇌ UMP + Undecaprenyl diphospho N-acetyl-glucosamine in the cytosol. UDP-N-acetyl-D-glucosamine:undecaprenyl-phosphate N-acetyl-D-glucosamine phosphotransferase (EC 2.7.8.33), encoded by QLTS01000005_1_97.

Escherichia coli serotype O:117 O antigen biosynthesis
- UDP-N-acetylglucosamine + Undecaprenylphosphate ⇌ UMP + Undecaprenyl diphospho N-acetyl-glucosamine in the cytosol. UDP-N-acetyl-D-glucosamine:undecaprenyl-phosphate N-acetyl-D-glucosamine phosphotransferase (EC 2.7.8.33), encoded by QLTS01000005_1_97.

Escherichia coli serotype O:111/Salmonella enterica serotype O:35 O antigen biosynthesis
- UDP-N-acetylglucosamine + Undecaprenylphosphate ⇌ UMP + Undecaprenyl diphospho N-acetyl-glucosamine in the cytosol. UDP-N-acetyl-D-glucosamine:undecaprenyl-phosphate N-acetyl-D-glucosamine phosphotransferase (EC 2.7.8.33), encoded by QLTS01000005_1_97.

Escherichia coli serotype O:128 O antigen biosynthesis
- UDP-N-acetylglucosamine + Undecaprenylphosphate ⇌ UMP + Undecaprenyl diphospho N-acetyl-glucosamine in the cytosol. UDP-N-acetyl-D-glucosamine:undecaprenyl-phosphate N-acetyl-D-glucosamine phosphotransferase (EC 2.7.8.33), encoded by QLTS01000005_1_97.

Escherichia coli serotype O:157/Salmonella enterica serotype O:30 O antigen biosynthesis
- UDP-N-acetylglucosamine + Undecaprenylphosphate ⇌ UMP + Undecaprenyl diphospho N-acetyl-glucosamine in the cytosol. UDP-N-acetyl-D-glucosamine:undecaprenyl-phosphate N-acetyl-D-glucosamine phosphotransferase (EC 2.7.8.33), encoded by QLTS01000005_1_97.

Escherichia coli serotype O:152 O antigen biosynthesis
- UDP-N-acetylglucosamine + Undecaprenylphosphate ⇌ UMP + Undecaprenyl diphospho N-acetyl-glucosamine in the cytosol. UDP-N-acetyl-D-glucosamine:undecaprenyl-phosphate N-acetyl-D-glucosamine phosphotransferase (EC 2.7.8.33), encoded by QLTS01000005_1_97.

Salmonella enterica serotype O:13 O antigen biosynthesis
- UDP-N-acetylglucosamine + Undecaprenylphosphate ⇌ UMP + Undecaprenyl diphospho N-acetyl-glucosamine in the cytosol. UDP-N-acetyl-D-glucosamine:undecaprenyl-phosphate N-acetyl-D-glucosamine phosphotransferase (EC 2.7.8.33), encoded by QLTS01000005_1_97.

Escherichia coli serotype O:127 O antigen biosynthesis
- UDP-N-acetylglucosamine + Undecaprenylphosphate ⇌ UMP + Undecaprenyl diphospho N-acetyl-glucosamine in the cytosol. UDP-N-acetyl-D-glucosamine:undecaprenyl-phosphate N-acetyl-D-glucosamine phosphotransferase (EC 2.7.8.33), encoded by QLTS01000005_1_97.

Shigella boydii serotype 6 O antigen biosynthesis
- UDP-N-acetylglucosamine + Undecaprenylphosphate ⇌ UMP + Undecaprenyl diphospho N-acetyl-glucosamine in the cytosol. UDP-N-acetyl-D-glucosamine:undecaprenyl-phosphate N-acetyl-D-glucosamine phosphotransferase (EC 2.7.8.33), encoded by QLTS01000005_1_97.

Escherichia coli serotype O:169 O antigen biosynthesis
- UDP-N-acetylglucosamine + Undecaprenylphosphate ⇌ UMP + Undecaprenyl diphospho N-acetyl-glucosamine in the cytosol. UDP-N-acetyl-D-glucosamine:undecaprenyl-phosphate N-acetyl-D-glucosamine phosphotransferase (EC 2.7.8.33), encoded by QLTS01000005_1_97.

Escherichia coli serotype O:183/Shigella boydii serotype O:10 O antigen biosynthesis
- UDP-N-acetylglucosamine + Undecaprenylphosphate ⇌ UMP + Undecaprenyl diphospho N-acetyl-glucosamine in the cytosol. UDP-N-acetyl-D-glucosamine:undecaprenyl-phosphate N-acetyl-D-glucosamine phosphotransferase (EC 2.7.8.33), encoded by QLTS01000005_1_97.

Escherichia coli serotype O:21/Salmonella enterica serotype O:38 O antigen biosynthesis
- UDP-N-acetylglucosamine + Undecaprenylphosphate ⇌ UMP + Undecaprenyl diphospho N-acetyl-glucosamine in the cytosol. UDP-N-acetyl-D-glucosamine:undecaprenyl-phosphate N-acetyl-D-glucosamine phosphotransferase (EC 2.7.8.33), encoded by QLTS01000005_1_97.

Salmonella enterica serotype O:39 O antigen biosynthesis
- UDP-N-acetylglucosamine + Undecaprenylphosphate ⇌ UMP + Undecaprenyl diphospho N-acetyl-glucosamine in the cytosol. UDP-N-acetyl-D-glucosamine:undecaprenyl-phosphate N-acetyl-D-glucosamine phosphotransferase (EC 2.7.8.33), encoded by QLTS01000005_1_97.

Escherichia coli serotype O:71/Salmonella enterica serotype O:28ac O antigen biosynthesis
- UDP-N-acetylglucosamine + Undecaprenylphosphate ⇌ UMP + Undecaprenyl diphospho N-acetyl-glucosamine in the cytosol. UDP-N-acetyl-D-glucosamine:undecaprenyl-phosphate N-acetyl-D-glucosamine phosphotransferase (EC 2.7.8.33), encoded by QLTS01000005_1_97.

Escherichia coli serotype O:51/Salmonella enterica serotype O:57 O antigen biosynthesis
- UDP-N-acetylglucosamine + Undecaprenylphosphate ⇌ UMP + Undecaprenyl diphospho N-acetyl-glucosamine in the cytosol. UDP-N-acetyl-D-glucosamine:undecaprenyl-phosphate N-acetyl-D-glucosamine phosphotransferase (EC 2.7.8.33), encoded by QLTS01000005_1_97.

Escherichia coli serotype O:177 O antigen biosynthesis
- UDP-N-acetylglucosamine + Undecaprenylphosphate ⇌ UMP + Undecaprenyl diphospho N-acetyl-glucosamine in the cytosol. UDP-N-acetyl-D-glucosamine:undecaprenyl-phosphate N-acetyl-D-glucosamine phosphotransferase (EC 2.7.8.33), encoded by QLTS01000005_1_97.

Escherichia coli serotype O:9 O antigen biosynthesis
- UDP-N-acetylglucosamine + Undecaprenylphosphate ⇌ UMP + Undecaprenyl diphospho N-acetyl-glucosamine in the cytosol. UDP-N-acetyl-D-glucosamine:undecaprenyl-phosphate N-acetyl-D-glucosamine phosphotransferase (EC 2.7.8.33), encoded by QLTS01000005_1_97.

Escherichia coli serotype O:2 O antigen biosynthesis
- UDP-N-acetylglucosamine + Undecaprenylphosphate ⇌ UMP + Undecaprenyl diphospho N-acetyl-glucosamine in the cytosol. UDP-N-acetyl-D-glucosamine:undecaprenyl-phosphate N-acetyl-D-glucosamine phosphotransferase (EC 2.7.8.33), encoded by QLTS01000005_1_97.

Escherichia coli serotype O:50 O antigen biosynthesis
- UDP-N-acetylglucosamine + Undecaprenylphosphate ⇌ UMP + Undecaprenyl diphospho N-acetyl-glucosamine in the cytosol. UDP-N-acetyl-D-glucosamine:undecaprenyl-phosphate N-acetyl-D-glucosamine phosphotransferase (EC 2.7.8.33), encoded by QLTS01000005_1_97.

Escherichia coli serotype O:149/Shigella boydii serotype O1 O antigen biosynthesis
- UDP-N-acetylglucosamine + Undecaprenylphosphate ⇌ UMP + Undecaprenyl diphospho N-acetyl-glucosamine in the cytosol. UDP-N-acetyl-D-glucosamine:undecaprenyl-phosphate N-acetyl-D-glucosamine phosphotransferase (EC 2.7.8.33), encoded by QLTS01000005_1_97.

Escherichia coli serotype O:52 O antigen biosynthesis
- UDP-N-acetylglucosamine + Undecaprenylphosphate ⇌ UMP + Undecaprenyl diphospho N-acetyl-glucosamine in the cytosol. UDP-N-acetyl-D-glucosamine:undecaprenyl-phosphate N-acetyl-D-glucosamine phosphotransferase (EC 2.7.8.33), encoded by QLTS01000005_1_97.

Escherichia coli serotype O:49 O antigen biosynthesis
- UDP-N-acetylglucosamine + Undecaprenylphosphate ⇌ UMP + Undecaprenyl diphospho N-acetyl-glucosamine in the cytosol. UDP-N-acetyl-D-glucosamine:undecaprenyl-phosphate N-acetyl-D-glucosamine phosphotransferase (EC 2.7.8.33), encoded by QLTS01000005_1_97.

H. pylori 26695 O-antigen biosynthesis
- UDP-N-acetylglucosamine + Undecaprenylphosphate ⇌ UMP + Undecaprenyl diphospho N-acetyl-glucosamine in the cytosol. UDP-N-acetyl-D-glucosamine:undecaprenyl-phosphate N-acetyl-D-glucosamine phosphotransferase (EC 2.7.8.33), encoded by QLTS01000005_1_97.

creatinine degradation III
- H+ + Acetyl-CoA + Malonyl-acyl-carrierprotein- → CO2 + CoA + Acetoacetyl-ACP in the cytosol. beta-ketoacyl-ACP synthase (2) (EC 2.3.1.180), encoded by QLTS01000001_1_472.

malonate degradation I (biotin-independent)
- H+ + Malonyl-acyl-carrierprotein- → CO2 + Acetyl-ACP in the cytosol. malonyl-[acyl-carrier-protein] carboxy-lyase (EC 2.3.1.-, 2.3.1.41, 4.1.1.-), no gene assigned.
- Acetyl-ACP + Malonate ⇌ Acetate + Malonyl-acyl-carrierprotein- in the cytosol. acetyl-[acyl-carrier-protein]: malonateS-[acyl-carrier-protein]transferase (EC 2.3.1.187), encoded by QLTS01000003_1_114.

L-malate degradation I
- H+ + L-Malate → CO2 + L-Lactate in the cytosol. malolactic enzyme (EC 4.1.1.101), encoded by QLTS01000009_1_133.

taurine biosynthesis II
- ATP + L-Cysteine + 4-phosphopantothenate → PPi + 2 H+ + AMP + (R)-4'-Phosphopantothenoyl-L-cysteine in the cytosol. (R)-4'-Phosphopantothenate:L-cysteine ligase (EC 6.3.2.5), encoded by QLTS01000001_1_166.

ubiquinol-9 biosynthesis (prokaryotic)
- H+ + Nonaprenyl-4-hydroxybenzoate → CO2 + 2-nonaprenylphenol in the cytosol. Phenylacrylic acid decarboxylase (EC 4.1.1.98), encoded by QLTS01000007_1_33.

plastoquinol-9 biosynthesis II
- H+ + Nonaprenyl-4-hydroxybenzoate → CO2 + 2-nonaprenylphenol in the cytosol. Phenylacrylic acid decarboxylase (EC 4.1.1.98), encoded by QLTS01000007_1_33.

4-toluenecarboxylate degradation
- H+ + O2 + NADH + phenazine-1-carboxylic acid ⇌ H2O + CO2 + NAD + 1-hydroxyphenazine in the cytosol. 1-hydroxyphenazine synthase (EC 2.8.3.10), encoded by QLTS01000015_1_14 and QLTS01000015_1_15.

L-carnitine degradation I
- H+ + O2 + NADH + phenazine-1-carboxylic acid ⇌ H2O + CO2 + NAD + 1-hydroxyphenazine in the cytosol. 1-hydroxyphenazine synthase (EC 2.8.3.10), encoded by QLTS01000015_1_14 and QLTS01000015_1_15.

citrate lyase activation
- H+ + O2 + NADH + phenazine-1-carboxylic acid ⇌ H2O + CO2 + NAD + 1-hydroxyphenazine in the cytosol. 1-hydroxyphenazine synthase (EC 2.8.3.10), encoded by QLTS01000015_1_14 and QLTS01000015_1_15.

phenazine-1-carboxylate biosynthesis
- H2O + 2-amino-2-deoxyisochorismic acid → H+ + Pyruvate + trans-2,3-dihydro-3-hydroxyanthranilic acid in the cytosol. phenazine-1-carboxylic acid synthesis, step 2 (EC 1.1.1.399), encoded by QLTS01000005_1_37 or QLTS01000005_1_5 or QLTS01000008_1_78 or QLTS01000001_1_681.
- L-Glutamate + 2-Amino-2-deoxyisochorismate ⇌ H+ + L-Glutamine + Chorismate in the cytosol. (2S)-2-amino-4-deoxychorismate:L-glutamate aminotransferase (EC 2.6.1.86), encoded by QLTS01000010_1_46.

validamycin biosynthesis
- H2O + 2-amino-2-deoxyisochorismic acid → H+ + Pyruvate + trans-2,3-dihydro-3-hydroxyanthranilic acid in the cytosol. phenazine-1-carboxylic acid synthesis, step 2 (EC 1.1.1.399), encoded by QLTS01000005_1_37 or QLTS01000005_1_5 or QLTS01000008_1_78 or QLTS01000001_1_681.

L-rhamnose degradation III
- H2O + 2-amino-2-deoxyisochorismic acid → H+ + Pyruvate + trans-2,3-dihydro-3-hydroxyanthranilic acid in the cytosol. phenazine-1-carboxylic acid synthesis, step 2 (EC 1.1.1.399), encoded by QLTS01000005_1_37 or QLTS01000005_1_5 or QLTS01000008_1_78 or QLTS01000001_1_681.

D-threitol degradation
- H2O + 2-amino-2-deoxyisochorismic acid → H+ + Pyruvate + trans-2,3-dihydro-3-hydroxyanthranilic acid in the cytosol. phenazine-1-carboxylic acid synthesis, step 2 (EC 1.1.1.399), encoded by QLTS01000005_1_37 or QLTS01000005_1_5 or QLTS01000008_1_78 or QLTS01000001_1_681.

L-threitol degradation
- H2O + 2-amino-2-deoxyisochorismic acid → H+ + Pyruvate + trans-2,3-dihydro-3-hydroxyanthranilic acid in the cytosol. phenazine-1-carboxylic acid synthesis, step 2 (EC 1.1.1.399), encoded by QLTS01000005_1_37 or QLTS01000005_1_5 or QLTS01000008_1_78 or QLTS01000001_1_681.

erythritol degradation II
- H2O + 2-amino-2-deoxyisochorismic acid → H+ + Pyruvate + trans-2,3-dihydro-3-hydroxyanthranilic acid in the cytosol. phenazine-1-carboxylic acid synthesis, step 2 (EC 1.1.1.399), encoded by QLTS01000005_1_37 or QLTS01000005_1_5 or QLTS01000008_1_78 or QLTS01000001_1_681.

erythritol degradation I
- H2O + 2-amino-2-deoxyisochorismic acid → H+ + Pyruvate + trans-2,3-dihydro-3-hydroxyanthranilic acid in the cytosol. phenazine-1-carboxylic acid synthesis, step 2 (EC 1.1.1.399), encoded by QLTS01000005_1_37 or QLTS01000005_1_5 or QLTS01000008_1_78 or QLTS01000001_1_681.

D-apionate degradation II (RLP decarboxylase)
- H2O + 2-amino-2-deoxyisochorismic acid → H+ + Pyruvate + trans-2,3-dihydro-3-hydroxyanthranilic acid in the cytosol. phenazine-1-carboxylic acid synthesis, step 2 (EC 1.1.1.399), encoded by QLTS01000005_1_37 or QLTS01000005_1_5 or QLTS01000008_1_78 or QLTS01000001_1_681.

D-apionate degradation I (xylose isomerase family decarboxylase)
- H2O + 2-amino-2-deoxyisochorismic acid → H+ + Pyruvate + trans-2,3-dihydro-3-hydroxyanthranilic acid in the cytosol. phenazine-1-carboxylic acid synthesis, step 2 (EC 1.1.1.399), encoded by QLTS01000005_1_37 or QLTS01000005_1_5 or QLTS01000008_1_78 or QLTS01000001_1_681.

diazepinomicin biosynthesis
- H2O + 2-amino-2-deoxyisochorismic acid → H+ + Pyruvate + trans-2,3-dihydro-3-hydroxyanthranilic acid in the cytosol. phenazine-1-carboxylic acid synthesis, step 2 (EC 1.1.1.399), encoded by QLTS01000005_1_37 or QLTS01000005_1_5 or QLTS01000008_1_78 or QLTS01000001_1_681.
- L-Glutamate + 2-Amino-2-deoxyisochorismate ⇌ H+ + L-Glutamine + Chorismate in the cytosol. (2S)-2-amino-4-deoxychorismate:L-glutamate aminotransferase (EC 2.6.1.86), encoded by QLTS01000010_1_46.

malonate degradation II (biotin-dependent)
- Acetyl-ACP + Malonate ⇌ Acetate + Malonyl-acyl-carrierprotein- in the cytosol. acetyl-[acyl-carrier-protein]: malonateS-[acyl-carrier-protein]transferase (EC 2.3.1.187), encoded by QLTS01000003_1_114.
- ATP + Acetate + ACP → PPi + H+ + AMP + Acetyl-ACP in the cytosol. acetate:[acyl-carrier-protein] ligase (AMP-forming) (EC 6.2.1.35), encoded by QLTS01000003_1_110.

D-galacturonate degradation I
- (2R)-2-hydroxy-4-oxopentanedioate ⇌ Pyruvate + Glyoxalate in the cytosol. D-4-Hydroxy-2-oxoglutarate glyoxylate-lyase (EC 4.1.1.112), encoded by QLTS01000001_1_753 or QLTS01000004_1_100 or QLTS01000008_1_95 or QLTS01000018_1_3.

4-deoxy-L-threo-hex-4-enopyranuronate degradation
- (2R)-2-hydroxy-4-oxopentanedioate ⇌ Pyruvate + Glyoxalate in the cytosol. D-4-Hydroxy-2-oxoglutarate glyoxylate-lyase (EC 4.1.1.112), encoded by QLTS01000001_1_753 or QLTS01000004_1_100 or QLTS01000008_1_95 or QLTS01000018_1_3.

D-fructuronate degradation
- (2R)-2-hydroxy-4-oxopentanedioate ⇌ Pyruvate + Glyoxalate in the cytosol. D-4-Hydroxy-2-oxoglutarate glyoxylate-lyase (EC 4.1.1.112), encoded by QLTS01000001_1_753 or QLTS01000004_1_100 or QLTS01000008_1_95 or QLTS01000018_1_3.

D-glucosaminate degradation
- (2R)-2-hydroxy-4-oxopentanedioate ⇌ Pyruvate + Glyoxalate in the cytosol. D-4-Hydroxy-2-oxoglutarate glyoxylate-lyase (EC 4.1.1.112), encoded by QLTS01000001_1_753 or QLTS01000004_1_100 or QLTS01000008_1_95 or QLTS01000018_1_3.

3,6-anhydro-alpha-L-galactopyranose degradation
- (2R)-2-hydroxy-4-oxopentanedioate ⇌ Pyruvate + Glyoxalate in the cytosol. D-4-Hydroxy-2-oxoglutarate glyoxylate-lyase (EC 4.1.1.112), encoded by QLTS01000001_1_753 or QLTS01000004_1_100 or QLTS01000008_1_95 or QLTS01000018_1_3.

hydrogen production I
- 3 H+ + NADH + 2 Reducedferredoxin → NAD + 2 Oxidizedferredoxin + 2 H2 in the cytosol. electron bifurcating hydrogenase (NAD, ferredoxin) (EC 1.12.1.4), encoded by QLTS01000005_1_8.

NADH repair (prokaryotes)
- ADP + (6S)-6-beta-Hydroxy-1,4,5,6-tetrahydronicotinamide-adenine dinucleotide 2'-phosphate → Phosphate + 3 H+ + AMP + NADPH in the cytosol. ADP-dependent NAD(P)H-hydrate dehydratase (EC 4.2.1.136), encoded by QLTS01000009_1_28.
- ADP + (6S)-6-beta-Hydroxy-1,4,5,6-tetrahydronicotinamide-adenine dinucleotide → Phosphate + 2 H+ + AMP + NADH in the cytosol. ADP-dependent NAD(P)H-hydrate dehydratase (EC 4.2.1.136), encoded by QLTS01000009_1_28.

NADPH repair (prokaryotes)
- ADP + (6S)-6-beta-Hydroxy-1,4,5,6-tetrahydronicotinamide-adenine dinucleotide 2'-phosphate → Phosphate + 3 H+ + AMP + NADPH in the cytosol. ADP-dependent NAD(P)H-hydrate dehydratase (EC 4.2.1.136), encoded by QLTS01000009_1_28.
- ADP + (6S)-6-beta-Hydroxy-1,4,5,6-tetrahydronicotinamide-adenine dinucleotide → Phosphate + 2 H+ + AMP + NADH in the cytosol. ADP-dependent NAD(P)H-hydrate dehydratase (EC 4.2.1.136), encoded by QLTS01000009_1_28.

acetate formation from acetyl-CoA (succinate)
- Acetyl-CoA + Succinate ⇌ Acetate + Succinyl-CoA in the cytosol. RXN-8807 (EC 2.8.3.18), encoded by QLTS01000005_1_6 or QLTS01000008_1_77.

TCA cycle VII (acetate-producers)
- Acetyl-CoA + Succinate ⇌ Acetate + Succinyl-CoA in the cytosol. RXN-8807 (EC 2.8.3.18), encoded by QLTS01000005_1_6 or QLTS01000008_1_77.
- H+ + CO2 + Succinyl-CoA + 2 Reducedferredoxin ⇌ 2-Oxoglutarate + CoA + 2 Oxidizedferredoxin in the cytosol. 2-oxoglutarate synthase (EC 1.2.7.3), encoded by (QLTS01000002_1_89 or QLTS01000019_1_2) and (QLTS01000002_1_90 or QLTS01000019_1_3).

molybdopterin biosynthesis
- L-Cysteine + a [ThiI sulfur-carrier protein]-L-cysteine → L-Alanine + a ThiI persulfide in the cytosol. RXN-9787 (EC 2.8.1.7), encoded by QLTS01000007_1_107.
- 2 Reducedferredoxin + a ThiI persulfide + Adenylated-ThiS-Proteins → AMP + 2 Oxidizedferredoxin + a [ThiI sulfur-carrier protein]-L-cysteine + C-terminal Gly-NH-CH(2)-C(O)SH residue in the cytosol. RXN-9788 (EC 2.8.1.7), encoded by QLTS01000007_1_107.

[2Fe-2S] iron-sulfur cluster biosynthesis
- L-Cysteine + a [ThiI sulfur-carrier protein]-L-cysteine → L-Alanine + a ThiI persulfide in the cytosol. RXN-9787 (EC 2.8.1.7), encoded by QLTS01000007_1_107.
- 2 Reducedferredoxin + a ThiI persulfide + Adenylated-ThiS-Proteins → AMP + 2 Oxidizedferredoxin + a [ThiI sulfur-carrier protein]-L-cysteine + C-terminal Gly-NH-CH(2)-C(O)SH residue in the cytosol. RXN-9788 (EC 2.8.1.7), encoded by QLTS01000007_1_107.

tRNA-uridine 2-thiolation and selenation (bacteria)
- L-Cysteine + a [ThiI sulfur-carrier protein]-L-cysteine → L-Alanine + a ThiI persulfide in the cytosol. RXN-9787 (EC 2.8.1.7), encoded by QLTS01000007_1_107.
- 2 Reducedferredoxin + a ThiI persulfide + Adenylated-ThiS-Proteins → AMP + 2 Oxidizedferredoxin + a [ThiI sulfur-carrier protein]-L-cysteine + C-terminal Gly-NH-CH(2)-C(O)SH residue in the cytosol. RXN-9788 (EC 2.8.1.7), encoded by QLTS01000007_1_107.

bis(guanylyl molybdopterin) cofactor sulfurylation
- L-Cysteine + a [ThiI sulfur-carrier protein]-L-cysteine → L-Alanine + a ThiI persulfide in the cytosol. RXN-9787 (EC 2.8.1.7), encoded by QLTS01000007_1_107.
- 2 Reducedferredoxin + a ThiI persulfide + Adenylated-ThiS-Proteins → AMP + 2 Oxidizedferredoxin + a [ThiI sulfur-carrier protein]-L-cysteine + C-terminal Gly-NH-CH(2)-C(O)SH residue in the cytosol. RXN-9788 (EC 2.8.1.7), encoded by QLTS01000007_1_107.

cytidylyl molybdenum cofactor sulfurylation
- L-Cysteine + a [ThiI sulfur-carrier protein]-L-cysteine → L-Alanine + a ThiI persulfide in the cytosol. RXN-9787 (EC 2.8.1.7), encoded by QLTS01000007_1_107.
- 2 Reducedferredoxin + a ThiI persulfide + Adenylated-ThiS-Proteins → AMP + 2 Oxidizedferredoxin + a [ThiI sulfur-carrier protein]-L-cysteine + C-terminal Gly-NH-CH(2)-C(O)SH residue in the cytosol. RXN-9788 (EC 2.8.1.7), encoded by QLTS01000007_1_107.

L-alanine biosynthesis III
- L-Cysteine + a [ThiI sulfur-carrier protein]-L-cysteine → L-Alanine + a ThiI persulfide in the cytosol. RXN-9787 (EC 2.8.1.7), encoded by QLTS01000007_1_107.
- 2 Reducedferredoxin + a ThiI persulfide + Adenylated-ThiS-Proteins → AMP + 2 Oxidizedferredoxin + a [ThiI sulfur-carrier protein]-L-cysteine + C-terminal Gly-NH-CH(2)-C(O)SH residue in the cytosol. RXN-9788 (EC 2.8.1.7), encoded by QLTS01000007_1_107.

TCA cycle V (2-oxoglutarate synthase)
- H+ + CO2 + Succinyl-CoA + 2 Reducedferredoxin ⇌ 2-Oxoglutarate + CoA + 2 Oxidizedferredoxin in the cytosol. 2-oxoglutarate synthase (EC 1.2.7.3), encoded by (QLTS01000002_1_89 or QLTS01000019_1_2) and (QLTS01000002_1_90 or QLTS01000019_1_3).

TCA cycle VI (Helicobacter)
- H+ + CO2 + Succinyl-CoA + 2 Reducedferredoxin ⇌ 2-Oxoglutarate + CoA + 2 Oxidizedferredoxin in the cytosol. 2-oxoglutarate synthase (EC 1.2.7.3), encoded by (QLTS01000002_1_89 or QLTS01000019_1_2) and (QLTS01000002_1_90 or QLTS01000019_1_3).

choline degradation III
- Choline → Acetaldehyde + (CH3)3N in the cytosol. choline trimethylamine-lyase (acetaldehyde-forming) (EC 4.3.99.4), encoded by QLTS01000001_1_728.

5,6-dimethylbenzimidazole biosynthesis II (anaerobic)
- S-Adenosyl-L-methionine + NADH + AIR → Phosphate + H+ + NH3 + NAD + L-Methionine + Formate + 5'-Deoxyadenosine + 5-hydroxybenzimidazole in the cytosol. 5-hydroxybenzimidazole synthase (EC 4.1.99.23), encoded by QLTS01000002_1_104.

PWY-8095
- S-Adenosyl-L-methionine + NADH + AIR → Phosphate + H+ + NH3 + NAD + L-Methionine + Formate + 5'-Deoxyadenosine + 5-hydroxybenzimidazole in the cytosol. 5-hydroxybenzimidazole synthase (EC 4.1.99.23), encoded by QLTS01000002_1_104.

PWY-8096
- S-Adenosyl-L-methionine + NADH + AIR → Phosphate + H+ + NH3 + NAD + L-Methionine + Formate + 5'-Deoxyadenosine + 5-hydroxybenzimidazole in the cytosol. 5-hydroxybenzimidazole synthase (EC 4.1.99.23), encoded by QLTS01000002_1_104.

PWY-8097
- S-Adenosyl-L-methionine + NADH + AIR → Phosphate + H+ + NH3 + NAD + L-Methionine + Formate + 5'-Deoxyadenosine + 5-hydroxybenzimidazole in the cytosol. 5-hydroxybenzimidazole synthase (EC 4.1.99.23), encoded by QLTS01000002_1_104.

PWY-8431
- H2O + 2-iminiopropanoate → Pyruvate + NH3 in the cytosol. 2-iminopropanoate deaminase (EC 3.5.99.10), no gene assigned.

D-serine degradation
- H2O + 2-iminiopropanoate → Pyruvate + NH3 in the cytosol. 2-iminopropanoate deaminase (EC 3.5.99.10), no gene assigned.

L-tryptophan degradation II (via pyruvate)
- H2O + 2-iminiopropanoate → Pyruvate + NH3 in the cytosol. 2-iminopropanoate deaminase (EC 3.5.99.10), no gene assigned.

tetrahydromethanopterin biosynthesis
- [1-(2-amino-7-methyl-4-oxo-7,8-dihydro-3H-pteridin-6-yl)]ethyl diphosphate + (1S)-1-(4-aminophenyl)-1,4-anhydro-5-O-phosphonato-D-ribitol → PPi + [1-(2-amino-7-methyl-4-oxo-7,8-dihydro-3H-pteridin-6-yl)]ethyl-4-(beta-D-ribofuranosyl)aminobenzene 5'-phosphate in the cytosol. 7,8-dihydropterin-6-yl-methyl-4-(?-D-ribofuranosyl)aminobenzene 5'-phosphate synthase (EC 2.5.1.105), encoded by QLTS01000012_1_44.

NADP-RED-FD-NADH
- H+ + 2 NADP + NADH + 2 Reducedferredoxin → NAD + 2 NADPH + 2 Oxidizedferredoxin in the cytosol. Coupled NADP reduction via ferredoxin and NADH (Nfn) (EC 1.6.1.4), encoded by QLTS01000001_1_87.

NA-TRANSLOCATING-RNF
- H+ [cytosol] + NAD [cytosol] + 2 Na+ [cytosol] + 2 Reducedferredoxin [cytosol] → NADH [cytosol] + 2 Na+ [extracellular space] + 2 Oxidizedferredoxin [cytosol]. Na(+)-translocating ferredoxin:NAD(+) oxidoreductase complex, encoded by QLTS01000007_1_14 and QLTS01000007_1_15 and QLTS01000007_1_18.

LDH-ETF-PWY
- 2 NAD + L-Lactate + 2 Reducedferredoxin → Pyruvate + 2 NADH + 2 Oxidizedferredoxin in the cytosol. LDH-Etf complex (electron bifurcating) (EC 1.1.1.436), encoded by QLTS01000001_1_368 and QLTS01000001_1_369 and (QLTS01000002_1_192 or QLTS01000002_1_193).
- 2 NAD + 2 Reducedferredoxin + D-Lactate → Pyruvate + 2 NADH + 2 Oxidizedferredoxin in the cytosol. LDH-Etf complex (electron bifurcating) (EC 1.1.1.436), encoded by QLTS01000001_1_368 and QLTS01000001_1_369 and (QLTS01000002_1_192 or QLTS01000002_1_193).

SKATOLE-PWY-GS
- H+ + Indoleacetate → CO2 + Skatole in the cytosol. Indoleacetate decarboxylase (EC 4.1.1.115), encoded by QLTS01000001_1_728.